450.90 (emmamglass/PATHGENN): Citrate cycle (TCA cycle)
Organism: Legionella longbeachae
12 reactions and 20 genes.
The model file names no subsystems; reactions are grouped by the subsystem or pathway that their identifiers have in BiGG, VMH, KEGG or MetaCyc, so a group may be only a fragment of its pathway.
Gene identifiers with a prefix, such as llo:LLO_0393, appear to be sequence matches in KEGG and can belong to other species.

1. Complex_II, EC 1.3.5.1
   Q + Succinate <-> QH2 + Fumarate  (cytosol)
   Genes: llo:LLO_0393 or llo:LLO_0661 or llo:LLO_0663 or llo:LLO_0396 or llo:LLO_0395 or llo:LLO_0394 or llo:LLO_0664 or lhk:LHK_02418 or llo:LLO_0662

2. Fumarate Hydratase, EC 4.2.1.2
   L-Malate <-> H2O + Fumarate  (cytosol)
   Genes: llo:LLO_0080

3. Succinate Thiokinase, EC 6.2.1.5
   ATP + CoA + Succinate <-> ADP + Phosphate + Succinyl-CoA  (cytosol)
   Genes: llo:LLO_0399 or llo:LLO_0400

4. 2-oxoacid dehydrogenase family protein, EC 2.3.1.61
   Succinyl-CoA + Dihydrolipoamide-E <-> S-Succinyldihydrolipoamide-E + CoA  (cytosol)
   Genes: llo:LLO_0398

5. 2-oxoglutarate dehydrogenase E1 component, putative / oxoglutarate decarboxylase, putative / alpha-ketoglutaric dehydrogenase, putative, EC 1.2.4.2
   Enzyme N6-(lipoyl)lysine + 3-Carboxy-1-hydroxypropyl-ThPP <-> S-Succinyldihydrolipoamide-E + TPP  (cytosol)
   Genes: llo:LLO_0397

6. 2-Oxoglutarate Dehydrogenase E1 Component, Putative / Oxoglutarate Decarboxylase, Putative / Alpha-Ketoglutaric Dehydrogenase, Putative, EC 1.2.4.2
   2-Oxoglutarate + TPP + H+ -> 3-Carboxy-1-hydroxypropyl-ThPP + CO2  (cytosol)
   Genes: llo:LLO_0397

7. Malate Dehydrogenase (Nad), EC 1.1.1.299, 1.1.1.37
   NAD + L-Malate <-> NADH + Oxaloacetate + H+  (cytosol)
   Genes: llo:LLO_2851

8. Citrate Synthase, EC 2.3.3.1, 2.3.3.16, 2.3.3.3
   H2O + Acetyl-CoA + Oxaloacetate -> CoA + H+ + Citrate  (cytosol)
   Genes: llo:LLO_1803

9. Aconitate Hydratase, EC 4.2.1.3, 4.2.1.4
   Citrate <-> H2O + cis-Aconitate  (cytosol)
   Genes: llo:LLO_1698 or llo:LLO_0452 or llo:LLO_0667

10. Aconitate Hydratase, Cytoplasmic, Putative / Citrate Hydro-Lyase/Aconitase, Putative, EC 4.2.1.3
   cis-Aconitate + H2O <-> Isocitrate  (cytosol)
   Genes: llo:LLO_1698 or llo:LLO_0452 or llo:LLO_0667

11. Isocitrate:Nadp+ Oxidoreductase, EC 1.1.1.42
   NADP + Isocitrate <-> NADPH + H+ + Oxalosuccinate  (cytosol)
   Genes: llo:LLO_2043

12. IDH (ambiguous), EC 1.1.1.42, 4.1.1.-
   Oxalosuccinate + H+ -> CO2 + 2-Oxoglutarate  (cytosol)
   Genes: llo:LLO_2043